AGORA2 Aeromonas hydrophila 187: Primary amine metabolism
Organism: Aeromonas hydrophila 187
3 reactions and 4 genes.

1. N-Methyl-2-oxoglutaramate methylamidohydrolase
   Water + N-Methyl-2-oxoglutaramate <-> 2-Oxoglutarate + methylammonium  (cytosol)
   Genes: WP_017781286.1 or WP_017782614.1

2. NADH:trimethylamine-N-oxide oxidoreductase, irreversible
   Flavin adenine dinucleotide oxidized + Water + trimethylamine -> Flavin adenine dinucleotide reduced + proton + Trimethylamine N-oxide  (cytosol)
   Genes: F880_RS0121915 or F880_RS0100765

3. NADH:trimethylamine-N-oxide oxidorductase, irreversible
   2 proton + Nicotinamide adenine dinucleotide - reduced + Trimethylamine N-oxide -> Water + Nicotinamide adenine dinucleotide + trimethylamine  (cytosol)
   Genes: F880_RS0121915 or F880_RS0100765

Genes: F880_RS0121915, F880_RS0100765, WP_017781286.1, WP_017782614.1